Nitrobacter winogradskyi Nb-255 SEED model (ModelSEED/ProjectNotebooks), a genome-scale metabolic model of Nitrobacter winogradskyi: subsystems with one or two reactions

Fermentations: Mixed acid
- ATP + Acetate + H+ ⇌ ADP + Acetylphosphate in the cytosol. ATP:acetate phosphotransferase (EC 2.7.2.1), encoded by peg.1226.
- Phosphate + Oxaloacetate + 2 H+ ⇌ H2O + CO2 + Phosphoenolpyruvate in the cytosol. Orthophosphate:oxaloacetate carboxyl-lyase (phosphorylating) (EC 4.1.1.31), encoded by peg.2449.

CMP-N-acetylneuraminate Biosynthesis
- H2O + UDP-N-acetylglucosamine ⇌ UDP + N-Acetyl-D-mannosamine in the cytosol. UDP-N-acetyl-D-glucosamine 2-epimerase (EC 5.1.3.14), encoded by peg.2279.

Teichoic and lipoteichoic acids biosynthesis
- H2O + Bactoprenyl diphosphate → Phosphate + H+ + Undecaprenylphosphate in the cytosol. Undecaprenyl-diphosphate phosphohydrolase (EC 3.6.1.27), encoded by peg.635.

Alanine biosynthesis
- 2-Oxoglutarate + L-Valine ⇌ L-Glutamate + 3-Methyl-2-oxobutanoate in the cytosol. L-Valine:2-oxoglutarate aminotransferase (EC 2.6.1.6), encoded by (peg.1523) or (peg.2420).
- L-Alanine ⇌ D-Alanine in the cytosol. L-Alanine racemase (EC 5.1.1.1), encoded by peg.1385.

Methicillin resistance in Staphylococci
- ATP + meso-2,6-Diaminopimelate + UDP-N-acetylmuramoyl-L-alanyl-D-glutamate → ADP + Phosphate + H+ + UDP-N-acetylmuramoyl-L-alanyl-D-gamma-glutamyl-meso-2-6-diaminopimelate in the cytosol. UDP-N-acetylmuramoyl-L-alanyl-D-glutamate:meso-2,6- (EC 6.3.2.13), encoded by peg.865.

D-ribose utilization
- ribose-5-phosphate ⇌ D-Ribulose5-phosphate in the cytosol. D-Ribose-5-phosphate ketol-isomerase (EC 5.3.1.6), encoded by peg.1983.

Carotenoids
- Isopentenyldiphosphate + DMAPP → PPi + Geranyldiphosphate in the cytosol. Dimethylallyl-diphosphate:isopentenyl-diphosphate (EC 2.5.1.1), encoded by peg.186.
- Isopentenyldiphosphate + Geranyldiphosphate → PPi + Farnesyldiphosphate in the cytosol. Geranyl-diphosphate:isopentenyl-diphosphate geranyltrans-transferase (EC 2.5.1.1), encoded by peg.186.

Lysine degradation
- L-Lysine ⇌ L-beta-Lysine in the cytosol. L-Lysine 2,3-aminomutase (EC 5.4.3.2), encoded by peg.1201.

Nudix proteins (nucleoside triphosphate hydrolases)
- H2O + dUTP → PPi + dUMP in the cytosol. dUTP nucleotidohydrolase (EC 3.6.1.19), encoded by (peg.1527) or (peg.41).

One-carbon metabolism by tetrahydropterines
- H2O + 10-Formyltetrahydrofolate → Formate + H+ + Tetrahydrofolate in the cytosol. 10-Formyltetrahydrofolate amidohydrolase (EC 3.5.1.10), encoded by peg.2263.
- ATP + 5-Formyltetrahydrofolate → ADP + Phosphate + 5-10-Methenyltetrahydrofolate in the cytosol. 5-Formyltetrahydrofolate cyclo-ligase (ADP-forming) (EC 6.3.3.2), encoded by peg.2811.

Threonine anaerobic catabolism gene cluster
- ATP + H+ + Propionate ⇌ ADP + Propionyl phosphate in the cytosol. ATP:acetate phosphotransferase (EC 2.7.2.1), encoded by peg.1226.

N-linked Glycosylation in Bacteria
- UDP-glucose ⇌ UDP-galactose in the cytosol. UDPglucose 4-epimerase (EC 5.1.3.2), encoded by (peg.1767) or (peg.1776) or (peg.2307).

Urea decomposition
- ATP + Urea + H2CO3 → ADP + Phosphate + H+ + Allophanate in the cytosol. Urea:carbon-dioxide ligase (ADP-forming) (EC 6.3.4.6), encoded by peg.1654.

Mannose Metabolism
- D-mannose-6-phosphate ⇌ D-Mannose1-phosphate in the cytosol. D-Mannose 6-phosphate 1,6-phosphomutase (EC 5.4.2.8), encoded by peg.830.
- GDP + D-Mannose1-phosphate ⇌ Phosphate + H+ + GDP-mannose in the cytosol. GDP:D-mannose-1-phosphate guanylyltransferase (EC 2.7.7.22), encoded by peg.1777.

Glycine cleavage system
- Glycine + H+ + Lipoylprotein → CO2 + S-Aminomethyldihydrolipoylprotein in the cytosol. glycine:lipoylprotein oxidoreductase (decarboxylating and (EC 1.4.4.2), encoded by peg.2099.
- Tetrahydrofolate + S-Aminomethyldihydrolipoylprotein → NH3 + 5-10-Methylenetetrahydrofolate + Dihydrolipolprotein in the cytosol. S-aminomethyldihydrolipoylprotein:(6S)-tetrahydrofolate (EC 2.1.2.10), encoded by peg.2100 and peg.2101.

Protein Acetylation and Deacetylation in Bacteria
- ATP + CoA + Acetate + H+ ⇌ PPi + AMP + Acetyl-CoA in the cytosol. Acetate:CoA ligase (AMP-forming) (EC 6.2.1.1), encoded by peg.158.

Di-Inositol-Phosphate biosynthesis
- H2O + Inositol 1-phosphate → Phosphate + H+ + L-Inositol in the cytosol. myo-Inositol 1-phosphate phosphahydrolase (EC 3.1.3.25), encoded by peg.2820.

Methylcitrate cycle
- PPi + Propinol adenylate → ATP + H+ + Propionate in the cytosol. Propanoate:CoA ligase (AMP-forming) (EC 6.2.1.1), encoded by peg.158.
- CoA + Propinol adenylate → AMP + Propionyl-CoA in the cytosol. Propinol adenylate:CoA ligase (AMP-forming) (EC 6.2.1.1), encoded by peg.158.

Methylglyoxal Metabolism
- (R)-S-Lactoylglutathione ⇌ GSH + 2-Oxopropanal in the cytosol. (R)-S-Lactoylglutathione methylglyoxal-lyase (isomerizing) (EC 4.4.1.5), encoded by peg.1095.
- H2O + (R)-S-Lactoylglutathione → GSH + H+ + D-Lactate in the cytosol. S-(2-Hydroxyacyl)glutathione hydrolase (EC 3.1.2.6), encoded by peg.842.

Protection from Reactive Oxygen Species
- 2 O2- → O2 + H2O2 in the cytosol. Superoxide:superoxide oxidoreductase (EC 1.15.1.1), encoded by peg.473.
- 2 H2O2 → 2 H2O + O2 in the cytosol. hydrogen-peroxide:hydrogen-peroxide oxidoreductase (EC 1.11.1.6), encoded by peg.27.

Phenylalanine synthesis
- H+ + Prephenate → H2O + CO2 + Phenylpyruvate in the cytosol. Prephenate hydro-lyase (decarboxylating) (EC 4.2.1.51), encoded by peg.754.

D-galactarate, D-glucarate and D-glycerate catabolism
- ATP + Glycerate ⇌ ADP + 3-Phosphoglycerate in the cytosol. ATP:(R)-glycerate 3-phosphotransferase (EC 2.7.1.31), encoded by peg.332.
- NAD + Glycerate ⇌ NADH + H+ + Tartronate semialdehyde in the cytosol. (R)-Glycerate:NAD+ oxidoreductase (EC 1.1.1.60), encoded by peg.1975.

D-gluconate and ketogluconates metabolism
- ATP + GLCN ⇌ ADP + 6-Phospho-D-gluconate in the cytosol. ATP:D-Gluconate 6-phosphotransferase (EC 2.7.1.12), encoded by peg.2625.

Glutathione synthesis
- ATP + L-Glutamate + L-Cysteine → ADP + Phosphate + H+ + gamma-Glutamylcysteine in the cytosol. L-Glutamate:L-cysteine gamma-ligase (ADP-forming) (EC 6.3.2.2), encoded by peg.652.
- ATP + Glycine + gamma-Glutamylcysteine → ADP + Phosphate + GSH + H+ in the cytosol. gamma-L-Glutamyl-L-cysteine:glycine ligase (ADP-forming) (EC 6.3.2.3), encoded by peg.506.

Fermentations: Lactate
- Phosphate + H+ + D-Xylulose5-phosphate → H2O + Glyceraldehyde3-phosphate + Acetylphosphate in the cytosol. D-Xylulose 5-phosphate D-glyceraldehyde-3-phosphate-lyase (EC 4.1.2.9), encoded by peg.1225.
- Phosphate + H+ + D-fructose-6-phosphate ⇌ H2O + Acetylphosphate + D-Erythrose4-phosphate in the cytosol. D-Fructose-6-phosphate D-erythrose-4-phosphate-lyase (EC 4.1.2.9), encoded by peg.1225.

Serine-glyoxylate cycle
- H2O + 5-10-Methenyltetrahydrofolate ⇌ H+ + 10-Formyltetrahydrofolate in the cytosol. 5,10-Methenyltetrahydrofolate 5-hydrolase(decyclizing) (EC 3.5.4.9), encoded by peg.172.

Catechol branch of beta-ketoadipate pathway
- Muconolactone ⇌ H+ + cis,cis-Muconate in the cytosol. 2,5-Dihydro-5-oxofuran-2-acetate lyase (decyclizing) (EC 5.5.1.1), encoded by peg.1787.

Glyoxylate bypass
- H2O + Acetyl-CoA + Glyoxalate → CoA + H+ + L-Malate in the cytosol. L-Malate glyoxylate-lyase (CoA-acetylating) (EC 2.3.3.9), encoded by peg.2845.

Menaquinone and Phylloquinone Biosynthesis
- S-Adenosyl-L-methionine + Demethylphylloquinone → S-Adenosyl-homocysteine + H+ + Vitamin K1 in the cytosol. rxn04674 (EC 2.1.1.-), encoded by peg.38.

Lipid A-Ara4N pathway ( Polymyxin resistance )
- H2O + 2 NAD + UDP-glucose ⇌ 2 NADH + 3 H+ + UDPglucuronate in the cytosol. UDPglucose:NAD+ oxidoreductase (EC 1.1.1.22), encoded by (peg.2299) or (peg.265).

tRNA processing
- Uracil + ribose-5-phosphate ⇌ H2O + Pseudouridine 5'-phosphate in the cytosol. Uracil hydro-lyase (adding D-ribose 5-phosphate) (EC 4.2.1.70), encoded by (peg.1394 and peg.2331 and peg.2452) or (peg.3073 and peg.42).

Succinate dehydrogenase
- FAD + Succinate ⇌ Fumarate + FADH2 in the cytosol. Succinate:(acceptor) oxidoreductase (EC 1.3.99.1), encoded by peg.2877 and peg.2878 and peg.2879 and peg.2880.

Glu-tRNA(Gln) transamidation
- ATP + L-Glutamate + H+ + tRNA-Glu → PPi + AMP + L-Glutamyl-tRNA-Glu in the cytosol. L-Glutamate:tRNA(Glu) ligase (AMP-forming) (EC 6.1.1.17), encoded by peg.2036.

Entner-Doudoroff Pathway
- H2O + 6-phospho-D-glucono-1-5-lactone ⇌ H+ + 6-Phospho-D-gluconate in the cytosol. 6-Phospho-D-glucono-1,5-lactone lactonohydrolase (EC 3.1.1.31), encoded by peg.2624.

Terminal cytochrome C oxidases
- O2 + 4 H+ + 4 Cytochrome c2+ ⇌ 2 H2O + 4 Cytochrome c3+ in the cytosol. Ferrocytochrome-c:oxygen oxidoreductase (EC 1.9.3.1), encoded by (peg.1001) or (peg.2531 and peg.2532) or (peg.693 and peg.694) or (peg.698) or (peg.996 and peg.997).

Protocatechuate branch of beta-ketoadipate pathway
- Acetyl-CoA + Succinyl-CoA ⇌ CoA + 3-Oxoadipyl-CoA in the cytosol. Succinyl-CoA:acetyl-CoA C-acyltransferase (EC 2.3.1.16), encoded by peg.3003.

Chorismate Synthesis
- Chorismate → Prephenate in the cytosol. Chorismate pyruvatemutase (EC 5.4.99.5), encoded by peg.228.

tRNA modification Archaea Henri
- H2O + GTP → Formate + H+ + 7,8-Dihydroneopterin 3'-triphosphate in the cytosol. GTP 7,8-8,9-dihydrolase (EC 3.5.4.16), encoded by peg.2198.

Propionyl-CoA to Succinyl-CoA Module
- (R)-2-Methyl-3-oxopropanoyl-CoA_C25H36N7O19P3S ⇌ Succinyl-CoA in the cytosol. (R)-2-Methyl-3-oxopropanoyl-CoA CoA-carbonylmutase (EC 5.4.99.2), encoded by peg.1134 and peg.1136.

Glyoxylate Synthesis
- Isocitrate ⇌ Succinate + Glyoxalate in the cytosol. Isocitrate glyoxylate-lyase (EC 4.1.3.1), encoded by peg.2995.